Phenylalanine, tyrosine and tryptophan biosynthesis in Parabacteroides sp. D25
Subsystem of 658661.0 (lanl/friendlyNets), a genome-scale metabolic model of Parabacteroides sp. D25. It holds 18 reactions and 16 genes.
The model file names no subsystems; reactions are grouped by the subsystem or pathway that their identifiers have in BiGG, VMH, KEGG or MetaCyc, so a group may be only a fragment of its pathway.

reaction | equation | compartment | EC | gene rule | PMID
rxn01739_c0: ATP:shikimate 3-phosphotransferase | Shikimate + ATP -> 3-phosphoshikimate + ADP + H+ | cytosol | 2.7.1.71 | EKN25551.1 | -
rxn02476_c0: Phosphoenolpyruvate:3-phosphoshikimate 5-O-(1-carboxyvinyl)-transferase | Phosphoenolpyruvate + 3-phosphoshikimate <-> Phosphate + 5-O--1-Carboxyvinyl-3-phosphoshikimate | cytosol | 2.5.1.19 | EKN31601.1 | -
rxn01255_c0: 5-O-(1-Carboxyvinyl)-3-phosphoshikimate phosphate-lyase (chorismate-forming) | 5-O--1-Carboxyvinyl-3-phosphoshikimate -> Phosphate + Chorismate | cytosol | 4.2.3.5 | EKN31034.1 | -
rxn00727_c0: Chorismate pyruvate-lyase (amino-accepting) | Chorismate + L-Glutamine -> Anthranilate + Pyruvate + L-Glutamate + H+ | cytosol | 4.1.3.27 | EKN32222.1 and EKN32221.1 | -
rxn00791_c0: N-(5-Phospho-D-ribosyl)anthranilate:pyrophosphate phosphoribosyl-transferase | Anthranilate + PRPP -> PPi + H+ + N-5-phosphoribosyl-anthranilate | cytosol | 2.4.2.18 | EKN32220.1 | -
rxn02508_c0: N-(5-Phospho-beta-D-ribosyl)anthranilate ketol-isomerase | N-5-phosphoribosyl-anthranilate <-> 1-(2-carboxyphenylamino)-1-deoxyribulose 5-phosphate | cytosol | 5.3.1.24 | EKN32218.1 | -
rxn02507_c0: 1-(2-Carboxyphenylamino)-1-deoxy-D-ribulose-5-phosphate carboxy-lyase(cyclizing) | H+ + 1-(2-carboxyphenylamino)-1-deoxyribulose 5-phosphate -> H2O + CO2 + Indoleglycerol phosphate | cytosol | 4.1.1.48 | EKN32219.1 | -
rxn01682_c0: (1S,2R)-1-C-(indol-3-yl)glycerol 3-phosphate D-glyceraldehyde-3-phosphate-lyase | Indoleglycerol phosphate <-> Glyceraldehyde3-phosphate + indol | cytosol | 4.1.2.8, 4.2.1.20 | EKN32223.1 and EKN32217.1 | -
rxn00474_c0: L-serine hydro-lyase (adding indole; L-tryptophan-forming) | L-Serine + indol -> L-Tryptophan + H2O | cytosol | 4.2.1.122, 4.2.1.20 | EKN32223.1 and EKN32217.1 | -
rxn01256_c0: Chorismate pyruvatemutase | Chorismate -> Prephenate | cytosol | 5.4.99.5 | EKN28575.1 or EKN28577.1 | -
rxn01268_c0: Prephenate:NAD+ oxidoreductase(decarboxylating) | Prephenate + NAD -> p-hydroxyphenylpyruvate + NADH + CO2 | cytosol | 1.3.1.12 | EKN31601.1 or EKN28578.1 | -
rxn01269_c0: Prephenate:NADP+ oxidoreductase(decarboxylating) | NADP + Prephenate -> NADPH + CO2 + p-hydroxyphenylpyruvate | cytosol | 1.3.1.13 | EKN28578.1 | -
rxn01000_c0: prephenate hydro-lyase (decarboxylating; phenylpyruvate-forming) | H+ + Prephenate -> H2O + CO2 + Phenylpyruvate | cytosol | 4.2.1.51, 4.2.1.91 | EKN28575.1 or EKN28577.1 | -
rxn00726_c0: chorismate pyruvate-lyase (amino-accepting; anthranilate-forming) | NH3 + Chorismate -> H2O + Pyruvate + H+ + Anthranilate | cytosol | 4.1.3.27 | EKN32222.1 and EKN32221.1 | -
rxn01740_c0: Shikimate:NADP+ 3-oxidoreductase | NADP + Shikimate <-> 3-Dehydroshikimate + NADPH + H+ | cytosol | 1.1.1.25, 1.1.1.282 | EKN30458.1 | -
rxn01332_c0: Phosphoenolpyruvate:D-erythrose-4-phosphate C-(1-carboxyvinyl)transferase (phosphate hydrolysing, 2-carboxy-2-oxoethyl-forming) | H2O + Phosphoenolpyruvate + D-Erythrose4-phosphate -> Phosphate + DAHP | cytosol | 2.5.1.54, 4.1.2.15 | EKN28577.1 | -
rxn02212_c0: 2-Dehydro-3-deoxy-D-arabino-heptonate 7-phosphate phosphate-lyase (cyclyzing) | DAHP -> 5-Dehydroquinate + Phosphate | cytosol | 4.2.3.4 | EKN26636.1 | -
rxn02213_c0: 3-Dehydroquinate hydro-lyase | 5-Dehydroquinate -> H2O + 3-Dehydroshikimate | cytosol | 4.2.1.10 | EKN31707.1 | -